One subsystem of Mada85 (Talon-Jost/SynCom), a genome-scale metabolic model of an organism or community that the file does not name: 46 reactions and 16 genes.

1. Ethanol:NAD+ oxidoreductase, EC 1.1.1.1
   NAD + Ethanol ⇌ H+ + NADH + Acetaldehyde  (cytosol)
   Genes: gnl_DSMZ_unitig_0_quiver_consensus_2972140_2971001
   KEGG R00754; MetaNetX MNXR95725

2. Acetaldehyde:NAD+ oxidoreductase, EC 1.2.1.5
   H2O + NAD + Acetaldehyde → 2 H+ + NADH + Acetate  (cytosol)
   Genes: gnl_DSMZ_unitig_0_quiver_consensus_1029169_1030602 or gnl_DSMZ_unitig_0_quiver_consensus_1041506_1042924 or gnl_DSMZ_unitig_0_quiver_consensus_1611197_1609722 or gnl_DSMZ_unitig_0_quiver_consensus_2522847_2521372 or gnl_DSMZ_unitig_0_quiver_consensus_2972428_2973930 or gnl_DSMZ_unitig_0_quiver_consensus_3159363_3157924
   KEGG R00710; MetaNetX MNXR95749

3. Acetaldehyde:NADP+ oxidoreductase, EC 1.2.1.4
   H2O + NADP + Acetaldehyde → 2 H+ + NADPH + Acetate  (cytosol)
   Genes: gnl_DSMZ_unitig_0_quiver_consensus_1029169_1030602 or gnl_DSMZ_unitig_0_quiver_consensus_1041464_1042942 or gnl_DSMZ_unitig_0_quiver_consensus_1611197_1609722 or gnl_DSMZ_unitig_0_quiver_consensus_2522847_2521372 or gnl_DSMZ_unitig_0_quiver_consensus_2972428_2973930 or gnl_DSMZ_unitig_0_quiver_consensus_3159363_3157924
   KEGG R00711; MetaNetX MNXR95750

4. 3-aminopropanal:NAD+ oxidoreductase, EC 1.2.1.19, 1.5.1.35
   2 H+ + NADH + beta-Alanine ⇌ H2O + NAD + 3-Aminopropanal  (cytosol)
   Genes: gnl_DSMZ_unitig_0_quiver_consensus_1029175_1030575 or gnl_DSMZ_unitig_0_quiver_consensus_1041506_1042924 or gnl_DSMZ_unitig_0_quiver_consensus_1611197_1609722 or gnl_DSMZ_unitig_0_quiver_consensus_2522847_2521372 or gnl_DSMZ_unitig_0_quiver_consensus_2972428_2973930 or gnl_DSMZ_unitig_0_quiver_consensus_3159363_3157924
   KEGG R00904; MetaNetX MNXR95748

5. Glycerol:NAD+ oxidoreductase, EC 1.1.1.21, 1.1.1.139
   NAD + Glycerol ⇌ H+ + NADH + D-Glyceraldehyde  (cytosol)
   Genes: gnl_DSMZ_unitig_0_quiver_consensus_2972140_2971001 or gnl_DSMZ_unitig_0_quiver_consensus_3103275_3102448 or gnl_DSMZ_unitig_0_quiver_consensus_3231170_3232030
   KEGG R01036; MetaNetX MNXR95709

6. Retinol:NAD+ oxidoreductase, EC 1.1.1.1
   NAD + Retinol ⇌ H+ + NADH + Retinal  (cytosol)
   Genes: gnl_DSMZ_unitig_0_quiver_consensus_2972140_2971001
   KEGG R02124; MetaNetX MNXR103439

7. Propane-1,3-diol:NAD+ 1-oxidoreductase, EC 1.1.1.202
   H+ + NADH + Propanal ⇌ NAD + Optal  (cytosol)
   Genes: gnl_DSMZ_unitig_0_quiver_consensus_2963913_2965154 or gnl_DSMZ_unitig_0_quiver_consensus_2972140_2971001
   KEGG R02377; MetaNetX MNXR95727

8. Phenylethylalcohol:NAD+ oxidoreductase, EC 1.1.1.1
   NAD + 2-phenylethanol ⇌ H+ + NADH + alpha-Tolualdehyde  (cytosol)
   Genes: gnl_DSMZ_unitig_0_quiver_consensus_2972140_2971001
   KEGG R02611; MetaNetX MNXR95722

9. Phenylacetaldehyde:NAD+ oxidoreductase, EC 1.2.1.5
   H2O + NAD + alpha-Tolualdehyde ⇌ H+ + NADH + PACT  (cytosol)
   Genes: gnl_DSMZ_unitig_0_quiver_consensus_1029145_1030572 or gnl_DSMZ_unitig_0_quiver_consensus_1041515_1042930 or gnl_DSMZ_unitig_0_quiver_consensus_1611197_1609722 or gnl_DSMZ_unitig_0_quiver_consensus_2522823_2521333 or gnl_DSMZ_unitig_0_quiver_consensus_2972428_2973930 or gnl_DSMZ_unitig_0_quiver_consensus_3159363_3157924
   KEGG R02536; MetaNetX MNXR95743

10. Aldehyde:NADP+ oxidoreductase, EC 1.2.1.5
   H2O + NADP + alpha-Tolualdehyde ⇌ H+ + NADPH + PACT  (cytosol)
   Genes: gnl_DSMZ_unitig_0_quiver_consensus_1029169_1030602 or gnl_DSMZ_unitig_0_quiver_consensus_1041464_1042942 or gnl_DSMZ_unitig_0_quiver_consensus_1611197_1609722 or gnl_DSMZ_unitig_0_quiver_consensus_2522847_2521372 or gnl_DSMZ_unitig_0_quiver_consensus_2972428_2973930 or gnl_DSMZ_unitig_0_quiver_consensus_3159363_3157924
   KEGG R02537; MetaNetX MNXR95742

11. 3,4-Dihydroxyphenylacetaldehyde:NAD+ oxidoreductase, EC 1.2.1.29
   H2O + NAD + Protocatechuatealdehyde ⇌ 2 H+ + NADH + Homoprotocatechuate  (cytosol)
   Genes: gnl_DSMZ_unitig_0_quiver_consensus_1029169_1030602 or gnl_DSMZ_unitig_0_quiver_consensus_1041506_1042924 or gnl_DSMZ_unitig_0_quiver_consensus_1611197_1609722 or gnl_DSMZ_unitig_0_quiver_consensus_2522847_2521372 or gnl_DSMZ_unitig_0_quiver_consensus_2972428_2973930 or gnl_DSMZ_unitig_0_quiver_consensus_3159363_3157924
   KEGG R03300; MetaNetX MNXR94831

12. 3,4-Dihydroxyphenylacetaldehyde:NADP+ oxidoreductase, EC 1.2.1.5
   H2O + NADP + Protocatechuatealdehyde ⇌ 2 H+ + NADPH + Homoprotocatechuate  (cytosol)
   Genes: gnl_DSMZ_unitig_0_quiver_consensus_1029169_1030602 or gnl_DSMZ_unitig_0_quiver_consensus_1041464_1042942 or gnl_DSMZ_unitig_0_quiver_consensus_1611197_1609722 or gnl_DSMZ_unitig_0_quiver_consensus_2522847_2521372 or gnl_DSMZ_unitig_0_quiver_consensus_2972428_2973930 or gnl_DSMZ_unitig_0_quiver_consensus_3159363_3157924
   KEGG R03302; MetaNetX MNXR94839

13. 4-Hydroxyphenylethanol:NAD+ oxidoreductase, EC 1.1.1.1
   NAD + Tyrosol ⇌ H+ + NADH + 4-Hydroxyphenylacetaldehyde  (cytosol)
   Genes: gnl_DSMZ_unitig_0_quiver_consensus_2972140_2971001
   KEGG R04304; MetaNetX MNXR108795

14. 4-Hydroxyphenylacetaldehyde:NAD+ oxidoreductase, EC 1.2.1.29
   H2O + NAD + 4-Hydroxyphenylacetaldehyde ⇌ 2 H+ + NADH + 4-Hydroxyphenylacetate  (cytosol)
   Genes: gnl_DSMZ_unitig_0_quiver_consensus_1029175_1030575 or gnl_DSMZ_unitig_0_quiver_consensus_1041464_1042942 or gnl_DSMZ_unitig_0_quiver_consensus_1611197_1609722 or gnl_DSMZ_unitig_0_quiver_consensus_2522847_2521372 or gnl_DSMZ_unitig_0_quiver_consensus_2972428_2973930 or gnl_DSMZ_unitig_0_quiver_consensus_3159396_3157924
   MetaNetX MNXR95004

15. 4-Hydroxyphenylacetaldehyde:NADP+ oxidoreductase, EC 1.2.1.5
   H2O + NADP + 4-Hydroxyphenylacetaldehyde ⇌ 2 H+ + NADPH + 4-Hydroxyphenylacetate  (cytosol)
   Genes: gnl_DSMZ_unitig_0_quiver_consensus_1029169_1030602 or gnl_DSMZ_unitig_0_quiver_consensus_1041464_1042942 or gnl_DSMZ_unitig_0_quiver_consensus_1611197_1609722 or gnl_DSMZ_unitig_0_quiver_consensus_2522847_2521372 or gnl_DSMZ_unitig_0_quiver_consensus_2972428_2973930 or gnl_DSMZ_unitig_0_quiver_consensus_3159363_3157924
   MetaNetX MNXR95016

16. rxn03282, EC 1.1.1.1
   NAD + 5beta-Cholestane-3alpha,7alpha,26-triol ⇌ H+ + NADH + 3alpha,7alpha-Dihydroxy-5beta-cholestan-26-al  (cytosol)
   Genes: gnl_DSMZ_unitig_0_quiver_consensus_2972140_2971001
   KEGG R04805; MetaNetX MNXR109129

17. 3,4-Dihydroxyphenylethyleneglycol:NAD+ oxidoreductase, EC 1.1.1.1
   NAD + 3,4-Dihydroxyphenylethyleneglycol ⇌ H+ + NADH + 3,4-Dihydroxymandelaldehyde  (cytosol)
   Genes: gnl_DSMZ_unitig_0_quiver_consensus_2972140_2971001
   KEGG R04880; MetaNetX MNXR94833

18. 3,4-Dihydroxymandelaldehyde:NAD+ oxidoreductase, EC 1.2.1.5
   H2O + NAD + 3,4-Dihydroxymandelaldehyde ⇌ 2 H+ + NADH + Dihydroxymandelic acid  (cytosol)
   Genes: gnl_DSMZ_unitig_0_quiver_consensus_1029169_1030602 or gnl_DSMZ_unitig_0_quiver_consensus_1041506_1042924 or gnl_DSMZ_unitig_0_quiver_consensus_1611197_1609722 or gnl_DSMZ_unitig_0_quiver_consensus_2522847_2521372 or gnl_DSMZ_unitig_0_quiver_consensus_2972428_2973930 or gnl_DSMZ_unitig_0_quiver_consensus_3159363_3157924
   KEGG R04882; MetaNetX MNXR109188

19. 3,4-Dihydroxymandelaldehyde:NADP+ oxidoreductase, EC 1.2.1.5
   H2O + NADP + 3,4-Dihydroxymandelaldehyde ⇌ 2 H+ + NADPH + Dihydroxymandelic acid  (cytosol)
   Genes: gnl_DSMZ_unitig_0_quiver_consensus_1029169_1030602 or gnl_DSMZ_unitig_0_quiver_consensus_1041464_1042942 or gnl_DSMZ_unitig_0_quiver_consensus_1611197_1609722 or gnl_DSMZ_unitig_0_quiver_consensus_2522847_2521372 or gnl_DSMZ_unitig_0_quiver_consensus_2972428_2973930 or gnl_DSMZ_unitig_0_quiver_consensus_3159363_3157924
   KEGG R04883; MetaNetX MNXR109189

20. 3-Methoxy-4-hydroxyphenylacetaldehyde:NAD+ oxidoreductase, EC 1.2.1.5
   H2O + NAD + 3-Methoxy-4-hydroxyphenylacetaldehyde ⇌ 2 H+ + NADH + Homovanillate  (cytosol)
   Genes: gnl_DSMZ_unitig_0_quiver_consensus_1029169_1030602 or gnl_DSMZ_unitig_0_quiver_consensus_1041464_1042942 or gnl_DSMZ_unitig_0_quiver_consensus_1611197_1609722 or gnl_DSMZ_unitig_0_quiver_consensus_2522847_2521372 or gnl_DSMZ_unitig_0_quiver_consensus_2972428_2973930 or gnl_DSMZ_unitig_0_quiver_consensus_3159363_3157924
   KEGG R04888; MetaNetX MNXR109194

21. 3-Methoxy-4-hydroxyphenylacetaldehyde:NADP+ oxidoreductase, EC 1.2.1.5
   H2O + NADP + 3-Methoxy-4-hydroxyphenylacetaldehyde ⇌ 2 H+ + NADPH + Homovanillate  (cytosol)
   Genes: gnl_DSMZ_unitig_0_quiver_consensus_1029169_1030602 or gnl_DSMZ_unitig_0_quiver_consensus_1041464_1042942 or gnl_DSMZ_unitig_0_quiver_consensus_1611197_1609722 or gnl_DSMZ_unitig_0_quiver_consensus_2522847_2521372 or gnl_DSMZ_unitig_0_quiver_consensus_2972428_2973930 or gnl_DSMZ_unitig_0_quiver_consensus_3159363_3157924
   KEGG R04889; MetaNetX MNXR109195

22. 3-Methoxy-4-hydroxyphenylglycolaldehyde:NAD+ oxidoreductase, EC 1.2.1.5
   H2O + NAD + 3-Methoxy-4-hydroxyphenylglycolaldehyde ⇌ 2 H+ + NADH + Vanillylmandelic acid  (cytosol)
   Genes: gnl_DSMZ_unitig_0_quiver_consensus_1029169_1030602 or gnl_DSMZ_unitig_0_quiver_consensus_1041506_1042924 or gnl_DSMZ_unitig_0_quiver_consensus_1611197_1609722 or gnl_DSMZ_unitig_0_quiver_consensus_2522847_2521372 or gnl_DSMZ_unitig_0_quiver_consensus_2972428_2973930 or gnl_DSMZ_unitig_0_quiver_consensus_3159363_3157924
   KEGG R04891; MetaNetX MNXR109196

23. 3-Methoxy-4-hydroxyphenylglycolaldehyde:NADP+ oxidoreductase, EC 1.2.1.5
   H2O + NADP + 3-Methoxy-4-hydroxyphenylglycolaldehyde ⇌ 2 H+ + NADPH + Vanillylmandelic acid  (cytosol)
   Genes: gnl_DSMZ_unitig_0_quiver_consensus_1029169_1030602 or gnl_DSMZ_unitig_0_quiver_consensus_1041464_1042942 or gnl_DSMZ_unitig_0_quiver_consensus_1611197_1609722 or gnl_DSMZ_unitig_0_quiver_consensus_2522847_2521372 or gnl_DSMZ_unitig_0_quiver_consensus_2972428_2973930 or gnl_DSMZ_unitig_0_quiver_consensus_3159363_3157924
   KEGG R04892; MetaNetX MNXR109197

24. 3-Methylimidazole acetaldehyde:NAD+ oxidoreductase, EC 1.2.1.5
   H2O + NAD + Methylimidazoleacetaldehyde ⇌ 2 H+ + NADH + Methylimidazoleacetate  (cytosol)
   Genes: gnl_DSMZ_unitig_0_quiver_consensus_1029169_1030602 or gnl_DSMZ_unitig_0_quiver_consensus_1041464_1042942 or gnl_DSMZ_unitig_0_quiver_consensus_1611197_1609722 or gnl_DSMZ_unitig_0_quiver_consensus_2522847_2521372 or gnl_DSMZ_unitig_0_quiver_consensus_2972428_2973930 or gnl_DSMZ_unitig_0_quiver_consensus_3159363_3157924
   KEGG R04996; MetaNetX MNXR109276

25. 3-Methylbutanol:NAD(P) oxidoreductase, EC 1.1.1.1
   NAD + Isoamyl alcohol ⇌ H+ + NADH + 3-Methylbutanal  (cytosol)
   Genes: gnl_DSMZ_unitig_0_quiver_consensus_2972140_2971001
   MetaNetX MNXR95720

26. 1-hydroxymethylnaphthalene:NAD+ oxidoreductase, EC 1.1.1.1
   NAD + 1-Naphthalenemethanol ⇌ H+ + NADH + 1-Naphthaldehyde  (cytosol)
   Genes: gnl_DSMZ_unitig_0_quiver_consensus_2972140_2971001
   KEGG R06917; MetaNetX MNXR110642

27. (2-naphthyl)methanol:NAD+ oxidoreductase, EC 1.1.1.1
   NAD + (2-Naphthyl)methanol ⇌ H+ + NADH + 2-Naphthaldehyde  (cytosol)
   Genes: gnl_DSMZ_unitig_0_quiver_consensus_2972140_2971001
   KEGG R06927; MetaNetX MNXR110652

28. Chloral:NAD(P)+ oxidoreductase, EC 1.2.1.5
   NAD + Chloral hydrate → 2 H+ + NADH + Trichloroacetate  (cytosol)
   Genes: gnl_DSMZ_unitig_0_quiver_consensus_1029169_1030602 or gnl_DSMZ_unitig_0_quiver_consensus_1041464_1042942 or gnl_DSMZ_unitig_0_quiver_consensus_1611197_1609722 or gnl_DSMZ_unitig_0_quiver_consensus_2522847_2521372 or gnl_DSMZ_unitig_0_quiver_consensus_2972428_2973930 or gnl_DSMZ_unitig_0_quiver_consensus_3159363_3157924
   KEGG R07104; MetaNetX MNXR110812

29. Trichloroethanol:NAD+ oxidoreductase, EC 1.1.1.1
   H+ + NADH + Chloral hydrate → H2O + NAD + Trichloroethanol  (cytosol)
   Genes: gnl_DSMZ_unitig_0_quiver_consensus_2972140_2971001
   KEGG R07105; MetaNetX MNXR110813

30. aldehyde dehydrogenase [NAD(P)+], EC 1.2.1.5
   H2O + NAD + Butanal → 2 H+ + NADH + Butyrate  (cytosol)
   Genes: gnl_DSMZ_unitig_0_quiver_consensus_1029169_1030602 or gnl_DSMZ_unitig_0_quiver_consensus_1041464_1042942 or gnl_DSMZ_unitig_0_quiver_consensus_1611197_1609722 or gnl_DSMZ_unitig_0_quiver_consensus_2522847_2521372 or gnl_DSMZ_unitig_0_quiver_consensus_2972428_2973930 or gnl_DSMZ_unitig_0_quiver_consensus_3159363_3157924

31. aldehyde dehydrogenase (indole-3-acetaldehyde, NADP), mitochondrial, EC 1.2.1.5
   H2O + NADP + Indoleacetaldehyde ⇌ 2 H+ + NADPH + Indoleacetate  (cytosol)
   Genes: gnl_DSMZ_unitig_0_quiver_consensus_1029169_1030602 or gnl_DSMZ_unitig_0_quiver_consensus_1041464_1042942 or gnl_DSMZ_unitig_0_quiver_consensus_1611197_1609722 or gnl_DSMZ_unitig_0_quiver_consensus_2522847_2521372 or gnl_DSMZ_unitig_0_quiver_consensus_2972428_2973930 or gnl_DSMZ_unitig_0_quiver_consensus_3159363_3157924

32. aldehyde dehydrogenase [NAD(P)+], EC 1.2.1.5
   H2O + NAD + Decanal ⇌ 2 H+ + NADH + Decanoate  (cytosol)
   Genes: gnl_DSMZ_unitig_0_quiver_consensus_1029169_1030602 or gnl_DSMZ_unitig_0_quiver_consensus_1041464_1042942 or gnl_DSMZ_unitig_0_quiver_consensus_1611197_1609722 or gnl_DSMZ_unitig_0_quiver_consensus_2522847_2521372 or gnl_DSMZ_unitig_0_quiver_consensus_2972428_2973930 or gnl_DSMZ_unitig_0_quiver_consensus_3159363_3157924
   MetaNetX MNXR120268

33. aldehyde dehydrogenase [NAD(P)+], EC 1.2.1.5
   H2O + NAD + Dodecanal ⇌ 2 H+ + NADH + ddca  (cytosol)
   Genes: gnl_DSMZ_unitig_0_quiver_consensus_1029169_1030602 or gnl_DSMZ_unitig_0_quiver_consensus_1041464_1042942 or gnl_DSMZ_unitig_0_quiver_consensus_1611197_1609722 or gnl_DSMZ_unitig_0_quiver_consensus_2522847_2521372 or gnl_DSMZ_unitig_0_quiver_consensus_2972428_2973930 or gnl_DSMZ_unitig_0_quiver_consensus_3159363_3157924
   MetaNetX MNXR120269

34. aldehyde dehydrogenase [NAD(P)+], EC 1.2.1.5
   H2O + NAD + tetradecanal ⇌ 2 H+ + NADH + Myristic acid  (cytosol)
   Genes: gnl_DSMZ_unitig_0_quiver_consensus_1029169_1030602 or gnl_DSMZ_unitig_0_quiver_consensus_1041464_1042942 or gnl_DSMZ_unitig_0_quiver_consensus_1611197_1609722 or gnl_DSMZ_unitig_0_quiver_consensus_2522847_2521372 or gnl_DSMZ_unitig_0_quiver_consensus_2972428_2973930 or gnl_DSMZ_unitig_0_quiver_consensus_3159363_3157924

35. aldehyde dehydrogenase [NAD(P)+], EC 1.2.1.5
   H2O + NAD + pentanal ⇌ 2 H+ + NADH + Valerate  (cytosol)
   Genes: gnl_DSMZ_unitig_0_quiver_consensus_1029169_1030602 or gnl_DSMZ_unitig_0_quiver_consensus_1041464_1042942 or gnl_DSMZ_unitig_0_quiver_consensus_1611197_1609722 or gnl_DSMZ_unitig_0_quiver_consensus_2522847_2521372 or gnl_DSMZ_unitig_0_quiver_consensus_2972428_2973930 or gnl_DSMZ_unitig_0_quiver_consensus_3159363_3157924

36. aldehyde dehydrogenase [NAD(P)+], EC 1.2.1.5
   H2O + NAD + hexanal ⇌ 2 H+ + NADH + Hexanoate  (cytosol)
   Genes: gnl_DSMZ_unitig_0_quiver_consensus_1029169_1030602 or gnl_DSMZ_unitig_0_quiver_consensus_1041464_1042942 or gnl_DSMZ_unitig_0_quiver_consensus_1611197_1609722 or gnl_DSMZ_unitig_0_quiver_consensus_2522847_2521372 or gnl_DSMZ_unitig_0_quiver_consensus_2972428_2973930 or gnl_DSMZ_unitig_0_quiver_consensus_3159363_3157924

37. aldehyde dehydrogenase [NAD(P)+], EC 1.2.1.5
   H2O + NAD + Heptanal ⇌ 2 H+ + NADH + HPA  (cytosol)
   Genes: gnl_DSMZ_unitig_0_quiver_consensus_1029169_1030602 or gnl_DSMZ_unitig_0_quiver_consensus_1041464_1042942 or gnl_DSMZ_unitig_0_quiver_consensus_1611197_1609722 or gnl_DSMZ_unitig_0_quiver_consensus_2522847_2521372 or gnl_DSMZ_unitig_0_quiver_consensus_2972428_2973930 or gnl_DSMZ_unitig_0_quiver_consensus_3159363_3157924

38. aldehyde dehydrogenase [NAD(P)+], EC 1.2.1.5
   H2O + NAD + nonanal ⇌ 2 H+ + NADH + Nonanoate  (cytosol)
   Genes: gnl_DSMZ_unitig_0_quiver_consensus_1029169_1030602 or gnl_DSMZ_unitig_0_quiver_consensus_1041464_1042942 or gnl_DSMZ_unitig_0_quiver_consensus_1611197_1609722 or gnl_DSMZ_unitig_0_quiver_consensus_2522847_2521372 or gnl_DSMZ_unitig_0_quiver_consensus_2972428_2973930 or gnl_DSMZ_unitig_0_quiver_consensus_3159363_3157924

39. alcophosphamide:NAD+ oxidoreductase, EC 1.1.1.1
   H+ + NADH + Aldophosphamide ⇌ NAD + Alcophosphamide  (cytosol)
   Genes: gnl_DSMZ_unitig_0_quiver_consensus_2972140_2971001
   KEGG R08281; MetaNetX MNXR111836

40. carboxyphosphamide:NAD+ oxidoreductase, EC 1.2.1.5
   H2O + NAD + Aldophosphamide ⇌ 2 H+ + NADH + Carboxyphosphamide  (cytosol)
   Genes: gnl_DSMZ_unitig_0_quiver_consensus_1029169_1030602 or gnl_DSMZ_unitig_0_quiver_consensus_1041464_1042942 or gnl_DSMZ_unitig_0_quiver_consensus_1611197_1609722 or gnl_DSMZ_unitig_0_quiver_consensus_2522847_2521372 or gnl_DSMZ_unitig_0_quiver_consensus_2972428_2973930 or gnl_DSMZ_unitig_0_quiver_consensus_3159363_3157924
   KEGG R08282; MetaNetX MNXR111837

41. carboxyphosphamide:NADP+ oxidoreductase, EC 1.2.1.5
   H2O + NADP + Aldophosphamide ⇌ 2 H+ + NADPH + Carboxyphosphamide  (cytosol)
   Genes: gnl_DSMZ_unitig_0_quiver_consensus_1029169_1030602 or gnl_DSMZ_unitig_0_quiver_consensus_1041464_1042942 or gnl_DSMZ_unitig_0_quiver_consensus_1611197_1609722 or gnl_DSMZ_unitig_0_quiver_consensus_2522847_2521372 or gnl_DSMZ_unitig_0_quiver_consensus_2972428_2973930 or gnl_DSMZ_unitig_0_quiver_consensus_3159363_3157924
   KEGG R08283; MetaNetX MNXR111838

42. 2-phenyl-1,3-propanediol monocarbamate:NAD+ oxidoreductase, EC 1.1.1.1
   NAD + 2-Phenyl-1,3-propanediol monocarbamate ⇌ H+ + NADH + 3-Carbamoyl-2-phenylpropionaldehyde  (cytosol)
   Genes: gnl_DSMZ_unitig_0_quiver_consensus_2972140_2971001
   KEGG R08306; MetaNetX MNXR111858

43. 3-carbamoyl-2-phenylpropionaldehyde:NAD+ oxidoreductase, EC 1.2.1.5
   H2O + NAD + 3-Carbamoyl-2-phenylpropionaldehyde ⇌ 2 H+ + NADH + 3-Carbamoyl-2-phenylpropionic acid  (cytosol)
   Genes: gnl_DSMZ_unitig_0_quiver_consensus_1029169_1030602 or gnl_DSMZ_unitig_0_quiver_consensus_1041464_1042942 or gnl_DSMZ_unitig_0_quiver_consensus_1611197_1609722 or gnl_DSMZ_unitig_0_quiver_consensus_2522847_2521372 or gnl_DSMZ_unitig_0_quiver_consensus_2972428_2973930 or gnl_DSMZ_unitig_0_quiver_consensus_3159363_3157924
   KEGG R08307; MetaNetX MNXR111859

44. 4-hydroxy-5-phenyltetrahydro-1,3-oxazin-2-one:NAD+ oxidoreductase, EC 1.1.1.1
   NAD + 4-Hydroxy-5-phenyltetrahydro-1,3-oxazin-2-one ⇌ H+ + NADH + 5-Phenyl-1,3-oxazinane-2,4-dione  (cytosol)
   Genes: gnl_DSMZ_unitig_0_quiver_consensus_2972140_2971001
   KEGG R08310; MetaNetX MNXR111862

45. trans-3-Chloro-2-propene-1-ol:NAD+ oxidoreductase, EC 1.1.1.1
   NAD + trans-3-Chloro-2-propene-1-ol ⇌ H+ + NADH + 3-Chloroallyl aldehyde  (cytosol)
   Genes: gnl_DSMZ_unitig_0_quiver_consensus_2972140_2971001
   KEGG R05233; MetaNetX MNXR109409

46. cis-3-Chloro-2-propene-1-ol:NAD+ oxidoreductase, EC 1.1.1.1
   NAD + cis-3-Chloro-2-propene-1-ol ⇌ H+ + NADH + cis-3-Chloroallyl aldehyde  (cytosol)
   Genes: gnl_DSMZ_unitig_0_quiver_consensus_2972140_2971001
   KEGG R05234; MetaNetX MNXR109410

Subsystem: L-tryptophan degradation V (side chain pathway)